Transport, Lysosomal in Homo sapiens (part 13 of 15)
Subsystem of Recon3D_copy (cdanielmachado/fluxbound), a genome-scale metabolic model of Homo sapiens. It holds 104 reactions and 26 genes.
The model file names no subsystems; reactions are grouped by the subsystem or pathway that their identifiers have in BiGG, VMH, KEGG or MetaCyc, so a group may be only a fragment of its pathway.

(continued) ATP6V1D and ATP6V1H and ATP6V1A and ATP6V1B2 and ATP6V0C and ATP6V1E1 and ATP6V0B and ATP6V1G2 and ATP6V0A1 and ATP6V0E1 and ATP6V0D1 and ATP6V1F) or (ATP6V1C2 and ATP6V1D and ATP6V1H and ATP6V1A and ATP6V1B2 and ATP6V0C and ATP6V1E1 and ATP6V0B and ATP6V1G2 and ATP6V0A1 and ATP6V0E1 and ATP6V0D1 and ATP6V1F) or (ATP6V1C2 and ATP6V1D and ATP6V1H and ATP6V1A and ATP6V1B2 and ATP6V0C and ATP6V1E1 and ATP6V0B and ATP6V0A1 and ATP6V0E1 and ATP6V0D1 and ATP6V1F and ATP6V1G1) or (ATP6V1C2 and ATP6V1D and ATP6V1H and ATP6V1A and ATP6V1B2 and ATP6V0C and ATP6V0B and ATP6V1G2 and ATP6V0A1 and ATP6V0E1 and ATP6V1E2 and ATP6V0D1 and ATP6V1F) or (ATP6V1C2 and ATP6V1D and ATP6V1H and ATP6V1A and ATP6V1B2 and ATP6V0C and ATP6V0B and ATP6V1G2 and ATP6V0A1 and ATP6V0E1 and ATP6V1E2 and ATP6V0D1 and ATP6V1F) or (ATP6V1C2 and ATP6V1D and ATP6V1H and ATP6V1A and ATP6V1B2 and ATP6V0C and ATP6V0B and ATP6V0A1 and ATP6V0E1 and ATP6V1E2 and ATP6V0D1 and ATP6V1F and ATP6V1G1) or (ATP6V1C2 and ATP6V1D and ATP6V1H and ATP6V1A and ATP6V1B1 and ATP6V0C and ATP6V1E1 and ATP6V0B and ATP6V1G2 and ATP6V0A1 and ATP6V0E1 and ATP6V0D1 and ATP6V1F) or (ATP6V1C2 and ATP6V1D and ATP6V1H and ATP6V1A and ATP6V1B1 and ATP6V0C and ATP6V1E1 and ATP6V0B and ATP6V1G2 and ATP6V0A1 and ATP6V0E1 and ATP6V0D1 and ATP6V1F) or (ATP6V1C2 and ATP6V1D and ATP6V1H and ATP6V1A and ATP6V1B1 and ATP6V0C and ATP6V1E1 and ATP6V0B and ATP6V0A1 and ATP6V0E1 and ATP6V0D1 and ATP6V1F and ATP6V1G1) or (ATP6V1C2 and ATP6V1D and ATP6V1H and ATP6V1A and ATP6V1B1 and ATP6V0C and ATP6V0B and ATP6V1G2 and ATP6V0A1 and ATP6V0E1 and ATP6V1E2 and ATP6V0D1 and ATP6V1F) or (ATP6V1C2 and ATP6V1D and ATP6V1H and ATP6V1A and ATP6V1B1 and ATP6V0C and ATP6V0B and ATP6V1G2 and ATP6V0A1 and ATP6V0E1 and ATP6V1E2 and ATP6V0D1 and ATP6V1F) or (ATP6V1C2 and ATP6V1D and ATP6V1H and ATP6V1A and ATP6V1B1 and ATP6V0C and ATP6V0B and ATP6V0A1 and ATP6V0E1 and ATP6V1E2 and ATP6V0D1 and ATP6V1F and ATP6V1G1) or (ATP6V1C2 and ATP6V1D and ATP6V1H and ATP6V1A and ATP6V1B2 and ATP6V0C and ATP6V1E1 and ATP6V0B and ATP6V1G2 and ATP6V0A1 and ATP6V0E1 and ATP6V0D1 and ATP6V1F) or (ATP6V1C2 and ATP6V1D and ATP6V1H and ATP6V1A and ATP6V1B2 and ATP6V0C and ATP6V1E1 and ATP6V0B and ATP6V1G2 and ATP6V0A1 and ATP6V0E1 and ATP6V0D1 and ATP6V1F) or (ATP6V1C2 and ATP6V1D and ATP6V1H and ATP6V1A and ATP6V1B2 and ATP6V0C and ATP6V1E1 and ATP6V0B and ATP6V0A1 and ATP6V0E1 and ATP6V0D1 and ATP6V1F and ATP6V1G1) or (ATP6V1C2 and ATP6V1D and ATP6V1H and ATP6V1A and ATP6V1B2 and ATP6V0C and ATP6V0B and ATP6V1G2 and ATP6V0A1 and ATP6V0E1 and ATP6V1E2 and ATP6V0D1 and ATP6V1F) or (ATP6V1C2 and ATP6V1D and ATP6V1H and ATP6V1A and ATP6V1B2 and ATP6V0C and ATP6V0B and ATP6V1G2 and ATP6V0A1 and ATP6V0E1 and ATP6V1E2 and ATP6V0D1 and ATP6V1F) or (ATP6V1C2 and ATP6V1D and ATP6V1H and ATP6V1A and ATP6V1B2 and ATP6V0C and ATP6V0B and ATP6V0A1 and ATP6V0E1 and ATP6V1E2 and ATP6V0D1 and ATP6V1F and ATP6V1G1) or (ATP6V1C2 and ATP6V1D and ATP6V1H and ATP6V1A and ATP6V1B1 and ATP6V0C and ATP6V1E1 and ATP6V0B and ATP6V1G2 and ATP6V0A1 and ATP6V0E1 and ATP6V0D1 and ATP6V1F) or (ATP6V1C2 and ATP6V1D and ATP6V1H and ATP6V1A and ATP6V1B1 and ATP6V0C and ATP6V1E1 and ATP6V0B and ATP6V1G2 and ATP6V0A1 and ATP6V0E1 and ATP6V0D1 and ATP6V1F) or (ATP6V1C2 and ATP6V1D and ATP6V1H and ATP6V1A and ATP6V1B1 and ATP6V0C and ATP6V1E1 and ATP6V0B and ATP6V0A1 and ATP6V0E1 and ATP6V0D1 and ATP6V1F and ATP6V1G1) or (ATP6V1C2 and ATP6V1D and ATP6V1H and ATP6V1A and ATP6V1B1 and ATP6V0C and ATP6V0B and ATP6V1G2 and ATP6V0A1 and ATP6V0E1 and ATP6V1E2 and ATP6V0D1 and ATP6V1F) or (ATP6V1C2 and ATP6V1D and ATP6V1H and ATP6V1A and ATP6V1B1 and ATP6V0C and ATP6V0B and ATP6V1G2 and ATP6V0A1 and ATP6V0E1 and ATP6V1E2 and ATP6V0D1 and ATP6V1F) or (ATP6V1C2 and ATP6V1D and ATP6V1H and ATP6V1A and ATP6V1B1 and ATP6V0C and ATP6V0B and ATP6V0A1 and ATP6V0E1 and ATP6V1E2 and ATP6V0D1 and ATP6V1F and ATP6V1G1) or (ATP6V1C2 and ATP6V1D and ATP6V1H and ATP6V1A and ATP6V1B2 and ATP6V0C and ATP6V1E1 and ATP6V0B and ATP6V1G2 and ATP6V0A1 and ATP6V0E1 and ATP6V0D1 and ATP6V1F) or (ATP6V1C2 and ATP6V1D and ATP6V1H and ATP6V1A and ATP6V1B2 and ATP6V0C and ATP6V1E1 and ATP6V0B and ATP6V1G2 and ATP6V0A1 and ATP6V0E1 and ATP6V0D1 and ATP6V1F) or (ATP6V1C2 and ATP6V1D and ATP6V1H and ATP6V1A and ATP6V1B2 and ATP6V0C and ATP6V1E1 and ATP6V0B and ATP6V0A1 and ATP6V0E1 and ATP6V0D1 and ATP6V1F and ATP6V1G1) or (ATP6V1C2 and ATP6V1D and ATP6V1H and ATP6V1A and ATP6V1B2 and ATP6V0C and ATP6V0B and ATP6V1G2 and ATP6V0A1 and ATP6V0E1 and ATP6V1E2 and ATP6V0D1 and ATP6V1F) or (ATP6V1C2 and ATP6V1D and ATP6V1H and ATP6V1A and ATP6V1B2 and ATP6V0C and ATP6V0B and ATP6V1G2 and ATP6V0A1 and ATP6V0E1 and ATP6V1E2 and ATP6V0D1 and ATP6V1F) or (ATP6V1C2 and ATP6V1D and ATP6V1H and ATP6V1A and ATP6V1B2 and ATP6V0C and ATP6V0B and ATP6V0A1 and ATP6V0E1 and ATP6V1E2 and ATP6V0D1 and ATP6V1F and ATP6V1G1) or (ATP6V0A4 and ATP6V1D and ATP6V1H and ATP6V1A and ATP6V1B1 and ATP6V0C and ATP6V1C1 and ATP6V1E1 and ATP6V0B and ATP6V1G2 and ATP6V0E1 and ATP6V0D1 and ATP6V1F) or (ATP6V0A4 and ATP6V1D and ATP6V1H and ATP6V1A and ATP6V1B1 and ATP6V0C and ATP6V1C1 and ATP6V1E1 and ATP6V0B and ATP6V1G2 and ATP6V0E1 and ATP6V0D1 and ATP6V1F) or (ATP6V0A4 and ATP6V1D and ATP6V1H and ATP6V1A and ATP6V1B1 and ATP6V0C and ATP6V1C1 and ATP6V1E1 and ATP6V0B and ATP6V0E1 and ATP6V0D1 and ATP6V1F and ATP6V1G1) or (ATP6V0A4 and ATP6V1D and ATP6V1H and ATP6V1A and ATP6V1B1 and ATP6V0C and ATP6V1C1 and ATP6V0B and ATP6V1G2 and ATP6V0E1 and ATP6V1E2 and ATP6V0D1 and ATP6V1F) or (ATP6V0A4 and ATP6V1D and ATP6V1H and ATP6V1A and ATP6V1B1 and ATP6V0C and ATP6V1C1 and ATP6V0B and ATP6V1G2 and ATP6V0E1 and ATP6V1E2 and ATP6V0D1 and ATP6V1F) or (ATP6V0A4 and ATP6V1D and ATP6V1H and ATP6V1A and ATP6V1B1 and ATP6V0C and ATP6V1C1 and ATP6V0B and ATP6V0E1 and ATP6V1E2 and ATP6V0D1 and ATP6V1F and ATP6V1G1) or (ATP6V0A4 and ATP6V1D and ATP6V1H and ATP6V1A and ATP6V1B1 and ATP6V0C and ATP6V1C1 and ATP6V1E1 and ATP6V0B and ATP6V1G2 and ATP6V0E1 and ATP6V0D1 and ATP6V1F) or (ATP6V0A4 and ATP6V1D and ATP6V1H and ATP6V1A and ATP6V1B1 and ATP6V0C and ATP6V1C1 and ATP6V1E1 and ATP6V0B and ATP6V1G2 and ATP6V0E1 and ATP6V0D1 and ATP6V1F) or (ATP6V0A4 and ATP6V1D and ATP6V1H and ATP6V1A and ATP6V1B1 and ATP6V0C and ATP6V1C1 and ATP6V1E1 and ATP6V0B and ATP6V0E1 and ATP6V0D1 and ATP6V1F and ATP6V1G1) or (ATP6V0A4 and ATP6V1D and ATP6V1H and ATP6V1A and ATP6V1B1 and ATP6V0C and ATP6V1C1 and ATP6V0B and ATP6V1G2 and ATP6V0E1 and ATP6V1E2 and ATP6V0D1 and ATP6V1F) or (ATP6V0A4 and ATP6V1D and ATP6V1H and ATP6V1A and ATP6V1B1 and ATP6V0C and ATP6V1C1 and ATP6V0B and ATP6V1G2 and ATP6V0E1 and ATP6V1E2 and ATP6V0D1 and ATP6V1F) or (ATP6V0A4 and ATP6V1D and ATP6V1H and ATP6V1A and ATP6V1B1 and ATP6V0C and ATP6V1C1 and ATP6V0B and ATP6V0E1 and ATP6V1E2 and ATP6V0D1 and ATP6V1F and ATP6V1G1) or (ATP6V0A4 and ATP6V1D and ATP6V1H and ATP6V1A and ATP6V1B2 and ATP6V0C and ATP6V1C1 and ATP6V1E1 and ATP6V0B and ATP6V1G2 and ATP6V0E1 and ATP6V0D1 and ATP6V1F) or (ATP6V0A4 and ATP6V1D and ATP6V1H and ATP6V1A and ATP6V1B2 and ATP6V0C and ATP6V1C1 and ATP6V1E1 and ATP6V0B and ATP6V1G2 and ATP6V0E1 and ATP6V0D1 and ATP6V1F) or (ATP6V0A4 and ATP6V1D and ATP6V1H and ATP6V1A and ATP6V1B2 and ATP6V0C and ATP6V1C1 and ATP6V1E1 and ATP6V0B and ATP6V0E1 and ATP6V0D1 and ATP6V1F and ATP6V1G1) or (ATP6V0A4 and ATP6V1D and ATP6V1H and ATP6V1A and ATP6V1B2 and ATP6V0C and ATP6V1C1 and ATP6V0B and ATP6V1G2 and ATP6V0E1 and ATP6V1E2 and ATP6V0D1 and ATP6V1F) or (ATP6V0A4 and ATP6V1D and ATP6V1H and ATP6V1A and ATP6V1B2 and ATP6V0C and ATP6V1C1 and ATP6V0B and ATP6V1G2 and ATP6V0E1 and ATP6V1E2 and ATP6V0D1 and ATP6V1F) or (ATP6V0A4 and ATP6V1D and ATP6V1H and ATP6V1A and ATP6V1B2 and ATP6V0C and ATP6V1C1 and ATP6V0B and ATP6V0E1 and ATP6V1E2 and ATP6V0D1 and ATP6V1F and ATP6V1G1) or (ATP6V0A4 and ATP6V1D and ATP6V1H and ATP6V1A and ATP6V1B2 and ATP6V0C and ATP6V1C1 and ATP6V1E1 and ATP6V0B and ATP6V1G2 and ATP6V0E1 and ATP6V0D1 and ATP6V1F) or (ATP6V0A4 and ATP6V1D and ATP6V1H and ATP6V1A and ATP6V1B2 and ATP6V0C and ATP6V1C1 and ATP6V1E1 and ATP6V0B and ATP6V1G2 and ATP6V0E1 and ATP6V0D1 and ATP6V1F) or (ATP6V0A4 and ATP6V1D and ATP6V1H and ATP6V1A and ATP6V1B2 and ATP6V0C and ATP6V1C1 and ATP6V1E1 and ATP6V0B and ATP6V0E1 and ATP6V0D1 and ATP6V1F and ATP6V1G1) or (ATP6V0A4 and ATP6V1D and ATP6V1H and ATP6V1A and ATP6V1B2 and ATP6V0C and ATP6V1C1 and ATP6V0B and ATP6V1G2 and ATP6V0E1 and ATP6V1E2 and ATP6V0D1 and ATP6V1F) or (ATP6V0A4 and ATP6V1D and ATP6V1H and ATP6V1A and ATP6V1B2 and ATP6V0C and ATP6V1C1 and ATP6V0B and ATP6V1G2 and ATP6V0E1 and ATP6V1E2 and ATP6V0D1 and ATP6V1F) or (ATP6V0A4 and ATP6V1D and ATP6V1H and ATP6V1A and ATP6V1B2 and ATP6V0C and ATP6V1C1 and ATP6V0B and ATP6V0E1 and ATP6V1E2 and ATP6V0D1 and ATP6V1F and ATP6V1G1) or (ATP6V0A4 and ATP6V1D and ATP6V1H and ATP6V1A and ATP6V1B1 and ATP6V0C and ATP6V1C1 and ATP6V1E1 and ATP6V0B and ATP6V1G2 and ATP6V0E1 and ATP6V0D1 and ATP6V1F) or (ATP6V0A4 and ATP6V1D and ATP6V1H and ATP6V1A and ATP6V1B1 and ATP6V0C and ATP6V1C1 and ATP6V1E1 and ATP6V0B and ATP6V1G2 and ATP6V0E1 and ATP6V0D1 and ATP6V1F) or (ATP6V0A4 and ATP6V1D and ATP6V1H and ATP6V1A and ATP6V1B1 and ATP6V0C and ATP6V1C1 and ATP6V1E1 and ATP6V0B and ATP6V0E1 and ATP6V0D1 and ATP6V1F and ATP6V1G1) or (ATP6V0A4 and ATP6V1D and ATP6V1H and ATP6V1A and ATP6V1B1 and ATP6V0C and ATP6V1C1 and ATP6V0B and ATP6V1G2 and ATP6V0E1 and ATP6V1E2 and ATP6V0D1 and ATP6V1F) or (ATP6V0A4 and ATP6V1D and ATP6V1H and ATP6V1A and ATP6V1B1 and ATP6V0C and ATP6V1C1 and ATP6V0B and ATP6V1G2 and ATP6V0E1 and ATP6V1E2 and ATP6V0D1 and ATP6V1F) or (ATP6V0A4 and ATP6V1D and ATP6V1H and ATP6V1A and ATP6V1B1 and ATP6V0C and ATP6V1C1 and ATP6V0B and ATP6V0E1 and ATP6V1E2 and ATP6V0D1 and ATP6V1F and ATP6V1G1) or (ATP6V0A4 and ATP6V1D and ATP6V1H and ATP6V1A and ATP6V1B1 and ATP6V0C and ATP6V1C1 and ATP6V1E1 and ATP6V0B and ATP6V1G2 and ATP6V0E1 and ATP6V0D1 and ATP6V1F) or (ATP6V0A4 and ATP6V1D and ATP6V1H and ATP6V1A and ATP6V1B1 and ATP6V0C and ATP6V1C1 and ATP6V1E1 and ATP6V0B and ATP6V1G2 and ATP6V0E1 and ATP6V0D1 and ATP6V1F) or (ATP6V0A4 and ATP6V1D and ATP6V1H and ATP6V1A and ATP6V1B1 and ATP6V0C and ATP6V1C1 and ATP6V1E1 and ATP6V0B and ATP6V0E1 and ATP6V0D1 and ATP6V1F and ATP6V1G1) or (ATP6V0A4 and ATP6V1D and ATP6V1H and ATP6V1A and ATP6V1B1 and ATP6V0C and ATP6V1C1 and ATP6V0B and ATP6V1G2 and ATP6V0E1 and ATP6V1E2 and ATP6V0D1 and ATP6V1F) or (ATP6V0A4 and ATP6V1D and ATP6V1H and ATP6V1A and ATP6V1B1 and ATP6V0C and ATP6V1C1 and ATP6V0B and ATP6V1G2 and ATP6V0E1 and ATP6V1E2 and ATP6V0D1 and ATP6V1F) or (ATP6V0A4 and ATP6V1D and ATP6V1H and ATP6V1A and ATP6V1B1 and ATP6V0C and ATP6V1C1 and ATP6V0B and ATP6V0E1 and ATP6V1E2 and ATP6V0D1 and ATP6V1F and ATP6V1G1) or (ATP6V0A4 and ATP6V1D and ATP6V1H and ATP6V1A and ATP6V1B2 and ATP6V0C and ATP6V1C1 and ATP6V1E1 and ATP6V0B and ATP6V1G2 and ATP6V0E1 and ATP6V0D1 and ATP6V1F) or (ATP6V0A4 and ATP6V1D and ATP6V1H and ATP6V1A and ATP6V1B2 and ATP6V0C and ATP6V1C1 and ATP6V1E1 and ATP6V0B and ATP6V1G2 and ATP6V0E1 and ATP6V0D1 and ATP6V1F) or (ATP6V0A4 and ATP6V1D and ATP6V1H and ATP6V1A and ATP6V1B2 and ATP6V0C and ATP6V1C1 and ATP6V1E1 and ATP6V0B and ATP6V0E1 and ATP6V0D1 and ATP6V1F and ATP6V1G1) or (ATP6V0A4 and ATP6V1D and ATP6V1H and ATP6V1A and ATP6V1B2 and ATP6V0C and ATP6V1C1 and ATP6V0B and ATP6V1G2 and ATP6V0E1 and ATP6V1E2 and ATP6V0D1 and ATP6V1F) or (ATP6V0A4 and ATP6V1D and ATP6V1H and ATP6V1A and ATP6V1B2 and ATP6V0C and ATP6V1C1 and ATP6V0B and ATP6V1G2 and ATP6V0E1 and ATP6V1E2 and ATP6V0D1 and ATP6V1F) or (ATP6V0A4 and ATP6V1D and ATP6V1H and ATP6V1A and ATP6V1B2 and ATP6V0C and ATP6V1C1 and ATP6V0B and ATP6V0E1 and ATP6V1E2 and ATP6V0D1 and ATP6V1F and ATP6V1G1) or (ATP6V0A4 and ATP6V1D and ATP6V1H and ATP6V1A and ATP6V1B2 and ATP6V0C and ATP6V1C1 and ATP6V1E1 and ATP6V0B and ATP6V1G2 and ATP6V0E1 and ATP6V0D1 and ATP6V1F) or (ATP6V0A4 and ATP6V1D and ATP6V1H and ATP6V1A and ATP6V1B2 and ATP6V0C and ATP6V1C1 and ATP6V1E1 and ATP6V0B and ATP6V1G2 and ATP6V0E1 and ATP6V0D1 and ATP6V1F) or (ATP6V0A4 and ATP6V1D and ATP6V1H and ATP6V1A and ATP6V1B2 and ATP6V0C and ATP6V1C1 and ATP6V1E1 and ATP6V0B and ATP6V0E1 and ATP6V0D1 and ATP6V1F and ATP6V1G1) or (ATP6V0A4 and ATP6V1D and ATP6V1H and ATP6V1A and ATP6V1B2 and ATP6V0C and ATP6V1C1 and ATP6V0B and ATP6V1G2 and ATP6V0E1 and ATP6V1E2 and ATP6V0D1 and ATP6V1F) or (ATP6V0A4 and ATP6V1D and ATP6V1H and ATP6V1A and ATP6V1B2 and ATP6V0C and ATP6V1C1 and ATP6V0B and ATP6V1G2 and ATP6V0E1 and ATP6V1E2 and ATP6V0D1 and ATP6V1F) or (ATP6V0A4 and ATP6V1D and ATP6V1H and ATP6V1A and ATP6V1B2 and ATP6V0C and ATP6V1C1 and ATP6V0B and ATP6V0E1 and ATP6V1E2 and ATP6V0D1 and ATP6V1F and ATP6V1G1) or (ATP6V0A4 and ATP6V1D and ATP6V1H and ATP6V1A and ATP6V1B1 and ATP6V0C and ATP6V1C1 and ATP6V1E1 and ATP6V0B and ATP6V1G2 and ATP6V0E1 and ATP6V0D1 and ATP6V1F) or (ATP6V0A4 and ATP6V1D and ATP6V1H and ATP6V1A and ATP6V1B1 and ATP6V0C and ATP6V1C1 and ATP6V1E1 and ATP6V0B and ATP6V1G2 and ATP6V0E1 and ATP6V0D1 and ATP6V1F) or (ATP6V0A4 and ATP6V1D and ATP6V1H and ATP6V1A and ATP6V1B1 and ATP6V0C and ATP6V1C1 and ATP6V1E1 and ATP6V0B and ATP6V0E1 and ATP6V0D1 and ATP6V1F and ATP6V1G1) or (ATP6V0A4 and ATP6V1D and ATP6V1H and ATP6V1A and ATP6V1B1 and ATP6V0C and ATP6V1C1 and ATP6V0B and ATP6V1G2 and ATP6V0E1 and ATP6V1E2 and ATP6V0D1 and ATP6V1F) or (ATP6V0A4 and ATP6V1D and ATP6V1H and ATP6V1A and ATP6V1B1 and ATP6V0C and ATP6V1C1 and ATP6V0B and ATP6V1G2 and ATP6V0E1 and ATP6V1E2 and ATP6V0D1 and ATP6V1F) or (ATP6V0A4 and ATP6V1D and ATP6V1H and ATP6V1A and ATP6V1B1 and ATP6V0C and ATP6V1C1 and ATP6V0B and ATP6V0E1 and ATP6V1E2 and ATP6V0D1 and ATP6V1F and ATP6V1G1) or (ATP6V0A4 and ATP6V1D and ATP6V1H and ATP6V1A and ATP6V1B1 and ATP6V0C and ATP6V1C1 and ATP6V1E1 and ATP6V0B and ATP6V1G2 and ATP6V0E1 and ATP6V0D1 and ATP6V1F) or (ATP6V0A4 and ATP6V1D and ATP6V1H and ATP6V1A and ATP6V1B1 and ATP6V0C and ATP6V1C1 and ATP6V1E1 and ATP6V0B and ATP6V1G2 and ATP6V0E1 and ATP6V0D1 and ATP6V1F) or (ATP6V0A4 and ATP6V1D and ATP6V1H and ATP6V1A and ATP6V1B1 and ATP6V0C and ATP6V1C1 and ATP6V1E1 and ATP6V0B and ATP6V0E1 and ATP6V0D1 and ATP6V1F and ATP6V1G1) or (ATP6V0A4 and ATP6V1D and ATP6V1H and ATP6V1A and ATP6V1B1 and ATP6V0C and ATP6V1C1 and ATP6V0B and ATP6V1G2 and ATP6V0E1 and ATP6V1E2 and ATP6V0D1 and ATP6V1F) or (ATP6V0A4 and ATP6V1D and ATP6V1H and ATP6V1A and ATP6V1B1 and ATP6V0C and ATP6V1C1 and ATP6V0B and ATP6V1G2 and ATP6V0E1 and ATP6V1E2 and ATP6V0D1 and ATP6V1F) or (ATP6V0A4 and ATP6V1D and ATP6V1H and ATP6V1A and ATP6V1B1 and ATP6V0C and ATP6V1C1 and ATP6V0B and ATP6V0E1 and ATP6V1E2 and ATP6V0D1 and ATP6V1F and ATP6V1G1) or (ATP6V0A4 and ATP6V1D and ATP6V1H and ATP6V1A and ATP6V1B2 and ATP6V0C and ATP6V1C1 and ATP6V1E1 and ATP6V0B and ATP6V1G2 and ATP6V0E1 and ATP6V0D1 and ATP6V1F) or (ATP6V0A4 and ATP6V1D and ATP6V1H and ATP6V1A and ATP6V1B2 and ATP6V0C and ATP6V1C1 and ATP6V1E1 and ATP6V0B and ATP6V1G2 and ATP6V0E1 and ATP6V0D1 and ATP6V1F) or (ATP6V0A4 and ATP6V1D and ATP6V1H and ATP6V1A and ATP6V1B2 and ATP6V0C and ATP6V1C1 and ATP6V1E1 and ATP6V0B and ATP6V0E1 and ATP6V0D1 and ATP6V1F and ATP6V1G1) or (ATP6V0A4 and ATP6V1D and ATP6V1H and ATP6V1A and ATP6V1B2 and ATP6V0C and ATP6V1C1 and ATP6V0B and ATP6V1G2 and ATP6V0E1 and ATP6V1E2 and ATP6V0D1 and ATP6V1F) or (ATP6V0A4 and ATP6V1D and ATP6V1H and ATP6V1A and ATP6V1B2 and ATP6V0C and ATP6V1C1 and ATP6V0B and ATP6V1G2 and ATP6V0E1 and ATP6V1E2 and ATP6V0D1 and ATP6V1F) or (ATP6V0A4 and ATP6V1D and ATP6V1H and ATP6V1A and ATP6V1B2 and ATP6V0C and ATP6V1C1 and ATP6V0B and ATP6V0E1 and ATP6V1E2 and ATP6V0D1 and ATP6V1F and ATP6V1G1) or (ATP6V0A4 and ATP6V1D and ATP6V1H and ATP6V1A and ATP6V1B2 and ATP6V0C and ATP6V1C1 and ATP6V1E1 and ATP6V0B and ATP6V1G2 and ATP6V0E1 and ATP6V0D1 and ATP6V1F) or (ATP6V0A4 and ATP6V1D and ATP6V1H and ATP6V1A and ATP6V1B2 and ATP6V0C and ATP6V1C1 and ATP6V1E1 and ATP6V0B and ATP6V1G2 and ATP6V0E1 and ATP6V0D1 and ATP6V1F) or (ATP6V0A4 and ATP6V1D and ATP6V1H and ATP6V1A and ATP6V1B2 and ATP6V0C and ATP6V1C1 and ATP6V1E1 and ATP6V0B and ATP6V0E1 and ATP6V0D1 and ATP6V1F and ATP6V1G1) or (ATP6V0A4 and ATP6V1D and ATP6V1H and ATP6V1A and ATP6V1B2 and ATP6V0C and ATP6V1C1 and ATP6V0B and ATP6V1G2 and ATP6V0E1 and ATP6V1E2 and ATP6V0D1 and ATP6V1F) or (ATP6V0A4 and ATP6V1D and ATP6V1H and ATP6V1A and ATP6V1B2 and ATP6V0C and ATP6V1C1 and ATP6V0B and ATP6V1G2 and ATP6V0E1 and ATP6V1E2 and ATP6V0D1 and ATP6V1F) or (ATP6V0A4 and ATP6V1D and ATP6V1H and ATP6V1A and ATP6V1B2 and ATP6V0C and ATP6V1C1 and ATP6V0B and ATP6V0E1 and ATP6V1E2 and ATP6V0D1 and ATP6V1F and ATP6V1G1) or (ATP6V0A4 and ATP6V1D and ATP6V1H and ATP6V1A and ATP6V1B1 and ATP6V0C and ATP6V1C1 and ATP6V1E1 and ATP6V0B and ATP6V1G2 and ATP6V0E1 and ATP6V0D1 and ATP6V1F) or (ATP6V0A4 and ATP6V1D and ATP6V1H and ATP6V1A and ATP6V1B1 and ATP6V0C and ATP6V1C1 and ATP6V1E1 and ATP6V0B and ATP6V1G2 and ATP6V0E1 and ATP6V0D1 and ATP6V1F) or (ATP6V0A4 and ATP6V1D and ATP6V1H and ATP6V1A and ATP6V1B1 and ATP6V0C and ATP6V1C1 and ATP6V1E1 and ATP6V0B and ATP6V0E1 and ATP6V0D1 and ATP6V1F and ATP6V1G1) or (ATP6V0A4 and ATP6V1D and ATP6V1H and ATP6V1A and ATP6V1B1 and ATP6V0C and ATP6V1C1 and ATP6V0B and ATP6V1G2 and ATP6V0E1 and ATP6V1E2 and ATP6V0D1 and ATP6V1F) or (ATP6V0A4 and ATP6V1D and ATP6V1H and ATP6V1A and ATP6V1B1 and ATP6V0C and ATP6V1C1 and ATP6V0B and ATP6V1G2 and ATP6V0E1 and ATP6V1E2 and ATP6V0D1 and ATP6V1F) or (ATP6V0A4 and ATP6V1D and ATP6V1H and ATP6V1A and ATP6V1B1 and ATP6V0C and ATP6V1C1 and ATP6V0B and ATP6V0E1 and ATP6V1E2 and ATP6V0D1 and ATP6V1F and ATP6V1G1) or (ATP6V0A4 and ATP6V1D and ATP6V1H and ATP6V1A and ATP6V1B1 and ATP6V0C and ATP6V1C1 and ATP6V1E1 and ATP6V0B and ATP6V1G2 and ATP6V0E1 and ATP6V0D1 and ATP6V1F) or (ATP6V0A4 and ATP6V1D and ATP6V1H and ATP6V1A and ATP6V1B1 and ATP6V0C and ATP6V1C1 and ATP6V1E1 and ATP6V0B and ATP6V1G2 and ATP6V0E1 and ATP6V0D1 and ATP6V1F) or (ATP6V0A4 and ATP6V1D and ATP6V1H and ATP6V1A and ATP6V1B1 and ATP6V0C and ATP6V1C1 and ATP6V1E1 and ATP6V0B and ATP6V0E1 and ATP6V0D1 and ATP6V1F and ATP6V1G1) or (ATP6V0A4 and ATP6V1D and ATP6V1H and ATP6V1A and ATP6V1B1 and ATP6V0C and ATP6V1C1 and ATP6V0B and ATP6V1G2 and ATP6V0E1 and ATP6V1E2 and ATP6V0D1 and ATP6V1F) or (ATP6V0A4 and ATP6V1D and ATP6V1H and ATP6V1A and ATP6V1B1 and ATP6V0C and ATP6V1C1 and ATP6V0B and ATP6V1G2 and ATP6V0E1 and ATP6V1E2 and ATP6V0D1 and ATP6V1F) or (ATP6V0A4 and ATP6V1D and ATP6V1H and ATP6V1A and ATP6V1B1 and ATP6V0C and ATP6V1C1 and ATP6V0B and ATP6V0E1 and ATP6V1E2 and ATP6V0D1 and ATP6V1F and ATP6V1G1) or (ATP6V0A4 and ATP6V1D and ATP6V1H and ATP6V1A and ATP6V1B2 and ATP6V0C and ATP6V1C1 and ATP6V1E1 and ATP6V0B and ATP6V1G2 and ATP6V0E1 and ATP6V0D1 and ATP6V1F) or (ATP6V0A4 and ATP6V1D and ATP6V1H and ATP6V1A and ATP6V1B2 and ATP6V0C and ATP6V1C1 and ATP6V1E1 and ATP6V0B and ATP6V1G2 and ATP6V0E1 and ATP6V0D1 and ATP6V1F) or (ATP6V0A4 and ATP6V1D and ATP6V1H and ATP6V1A and ATP6V1B2 and ATP6V0C and ATP6V1C1 and ATP6V1E1 and ATP6V0B and ATP6V0E1 and ATP6V0D1 and ATP6V1F and ATP6V1G1) or (ATP6V0A4 and ATP6V1D and ATP6V1H and ATP6V1A and ATP6V1B2 and ATP6V0C and ATP6V1C1 and ATP6V0B and ATP6V1G2 and ATP6V0E1 and ATP6V1E2 and ATP6V0D1 and ATP6V1F) or (ATP6V0A4 and ATP6V1D and ATP6V1H and ATP6V1A and ATP6V1B2 and ATP6V0C and ATP6V1C1 and ATP6V0B and ATP6V1G2 and ATP6V0E1 and ATP6V1E2 and ATP6V0D1 and ATP6V1F) or (ATP6V0A4 and ATP6V1D and ATP6V1H and ATP6V1A and ATP6V1B2 and ATP6V0C and ATP6V1C1 and ATP6V0B and ATP6V0E1 and ATP6V1E2 and ATP6V0D1 and ATP6V1F and ATP6V1G1) or (ATP6V0A4 and ATP6V1D and ATP6V1H and ATP6V1A and ATP6V1B2 and ATP6V0C and ATP6V1C1 and ATP6V1E1 and ATP6V0B and ATP6V1G2 and ATP6V0E1 and ATP6V0D1 and ATP6V1F) or (ATP6V0A4 and ATP6V1D and ATP6V1H and ATP6V1A and ATP6V1B2 and ATP6V0C and ATP6V1C1 and ATP6V1E1 and ATP6V0B and ATP6V1G2 and ATP6V0E1 and ATP6V0D1 and ATP6V1F) or (ATP6V0A4 and ATP6V1D and ATP6V1H and ATP6V1A and ATP6V1B2 and ATP6V0C and ATP6V1C1 and ATP6V1E1 and ATP6V0B and ATP6V0E1 and ATP6V0D1 and ATP6V1F and ATP6V1G1) or (ATP6V0A4 and ATP6V1D and ATP6V1H and ATP6V1A and ATP6V1B2 and ATP6V0C and ATP6V1C1 and ATP6V0B and ATP6V1G2 and ATP6V0E1 and ATP6V1E2 and ATP6V0D1 and ATP6V1F) or (ATP6V0A4 and ATP6V1D and ATP6V1H and ATP6V1A and ATP6V1B2 and ATP6V0C and ATP6V1C1 and ATP6V0B and ATP6V1G2 and ATP6V0E1 and ATP6V1E2 and ATP6V0D1 and ATP6V1F) or (ATP6V0A4 and ATP6V1D and ATP6V1H and ATP6V1A and ATP6V1B2 and ATP6V0C and ATP6V1C1 and ATP6V0B and ATP6V0E1 and ATP6V1E2 and ATP6V0D1 and ATP6V1F and ATP6V1G1) or (ATP6V0A4 and ATP6V1D and ATP6V1H and ATP6V1A and ATP6V1B1 and ATP6V0C and ATP6V1C1 and ATP6V1E1 and ATP6V0B and ATP6V1G2 and ATP6V0E1 and ATP6V0D1 and ATP6V1F) or (ATP6V0A4 and ATP6V1D and ATP6V1H and ATP6V1A and ATP6V1B1 and ATP6V0C and ATP6V1C1 and ATP6V1E1 and ATP6V0B and ATP6V1G2 and ATP6V0E1 and ATP6V0D1 and ATP6V1F) or (ATP6V0A4 and ATP6V1D and ATP6V1H and ATP6V1A and ATP6V1B1 and ATP6V0C and ATP6V1C1 and ATP6V1E1 and ATP6V0B and ATP6V0E1 and ATP6V0D1 and ATP6V1F and ATP6V1G1) or (ATP6V0A4 and ATP6V1D and ATP6V1H and ATP6V1A and ATP6V1B1 and ATP6V0C and ATP6V1C1 and ATP6V0B and ATP6V1G2 and ATP6V0E1 and ATP6V1E2 and ATP6V0D1 and ATP6V1F) or (ATP6V0A4 and ATP6V1D and ATP6V1H and ATP6V1A and ATP6V1B1 and ATP6V0C and ATP6V1C1 and ATP6V0B and ATP6V1G2 and ATP6V0E1 and ATP6V1E2 and ATP6V0D1 and ATP6V1F) or (ATP6V0A4 and ATP6V1D and ATP6V1H and ATP6V1A and ATP6V1B1 and ATP6V0C and ATP6V1C1 and ATP6V0B and ATP6V0E1 and ATP6V1E2 and ATP6V0D1 and ATP6V1F and ATP6V1G1) or (ATP6V0A4 and ATP6V1D and ATP6V1H and ATP6V1A and ATP6V1B1 and ATP6V0C and ATP6V1C1 and ATP6V1E1 and ATP6V0B and ATP6V1G2 and ATP6V0E1 and ATP6V0D1 and ATP6V1F) or (ATP6V0A4 and ATP6V1D and ATP6V1H and ATP6V1A and ATP6V1B1 and ATP6V0C and ATP6V1C1 and ATP6V1E1 and ATP6V0B and ATP6V1G2 and ATP6V0E1 and ATP6V0D1 and ATP6V1F) or (ATP6V0A4 and ATP6V1D and ATP6V1H and ATP6V1A and ATP6V1B1 and ATP6V0C and ATP6V1C1 and ATP6V1E1 and ATP6V0B and ATP6V0E1 and ATP6V0D1 and ATP6V1F and ATP6V1G1) or (ATP6V0A4 and ATP6V1D and ATP6V1H and ATP6V1A and ATP6V1B1 and ATP6V0C and ATP6V1C1 and ATP6V0B and ATP6V1G2 and ATP6V0E1 and ATP6V1E2 and ATP6V0D1 and ATP6V1F) or (ATP6V0A4 and ATP6V1D and ATP6V1H and ATP6V1A and ATP6V1B1 and ATP6V0C and ATP6V1C1 and ATP6V0B and ATP6V1G2 and ATP6V0E1 and ATP6V1E2 and ATP6V0D1 and ATP6V1F) or (ATP6V0A4 and ATP6V1D and ATP6V1H and ATP6V1A and ATP6V1B1 and ATP6V0C and ATP6V1C1 and ATP6V0B and ATP6V0E1 and ATP6V1E2 and ATP6V0D1 and ATP6V1F and ATP6V1G1) or (ATP6V0A4 and ATP6V1D and ATP6V1H and ATP6V1A and ATP6V1B2 and ATP6V0C and ATP6V1C1 and ATP6V1E1 and ATP6V0B and ATP6V1G2 and ATP6V0E1 and ATP6V0D1 and ATP6V1F) or (ATP6V0A4 and ATP6V1D and ATP6V1H and ATP6V1A and ATP6V1B2 and ATP6V0C and ATP6V1C1 and ATP6V1E1 and ATP6V0B and ATP6V1G2 and ATP6V0E1 and ATP6V0D1 and ATP6V1F) or (ATP6V0A4 and ATP6V1D and ATP6V1H and ATP6V1A and ATP6V1B2 and ATP6V0C and ATP6V1C1 and ATP6V1E1 and ATP6V0B and ATP6V0E1 and ATP6V0D1 and ATP6V1F and ATP6V1G1) or (ATP6V0A4 and ATP6V1D and ATP6V1H and ATP6V1A and ATP6V1B2 and ATP6V0C and ATP6V1C1 and ATP6V0B and ATP6V1G2 and ATP6V0E1 and ATP6V1E2 and ATP6V0D1 and ATP6V1F) or (ATP6V0A4 and ATP6V1D and ATP6V1H and ATP6V1A and ATP6V1B2 and ATP6V0C and ATP6V1C1 and ATP6V0B and ATP6V1G2 and ATP6V0E1 and ATP6V1E2 and ATP6V0D1 and ATP6V1F) or (ATP6V0A4 and ATP6V1D and ATP6V1H and ATP6V1A and ATP6V1B2 and ATP6V0C and ATP6V1C1 and ATP6V0B and ATP6V0E1 and ATP6V1E2 and ATP6V0D1 and ATP6V1F and ATP6V1G1) or (ATP6V0A4 and ATP6V1D and ATP6V1H and ATP6V1A and ATP6V1B2 and ATP6V0C and ATP6V1C1 and ATP6V1E1 and ATP6V0B and ATP6V1G2 and ATP6V0E1 and ATP6V0D1 and ATP6V1F) or (ATP6V0A4 and ATP6V1D and ATP6V1H and ATP6V1A and ATP6V1B2 and ATP6V0C and ATP6V1C1 and ATP6V1E1 and ATP6V0B and ATP6V1G2 and ATP6V0E1 and ATP6V0D1 and ATP6V1F) or (ATP6V0A4 and ATP6V1D and ATP6V1H and ATP6V1A and ATP6V1B2 and ATP6V0C and ATP6V1C1 and ATP6V1E1 and ATP6V0B and ATP6V0E1 and ATP6V0D1 and ATP6V1F and ATP6V1G1) or (ATP6V0A4 and ATP6V1D and ATP6V1H and ATP6V1A and ATP6V1B2 and ATP6V0C and ATP6V1C1 and ATP6V0B and ATP6V1G2 and ATP6V0E1 and ATP6V1E2 and ATP6V0D1 and ATP6V1F) or (ATP6V0A4 and ATP6V1D and ATP6V1H and ATP6V1A and ATP6V1B2 and ATP6V0C and ATP6V1C1 and ATP6V0B and ATP6V1G2 and ATP6V0E1 and ATP6V1E2 and ATP6V0D1 and ATP6V1F) or (ATP6V0A4 and ATP6V1D and ATP6V1H and ATP6V1A and ATP6V1B2 and ATP6V0C and ATP6V1C1 and ATP6V0B and ATP6V0E1 and ATP6V1E2 and ATP6V0D1 and ATP6V1F and ATP6V1G1) or (ATP6V0A4 and ATP6V1D and ATP6V1H and ATP6V1A and ATP6V1B1 and ATP6V0C and ATP6V1C1 and ATP6V1E1 and ATP6V0B and ATP6V1G2 and ATP6V0E1 and ATP6V0D1 and ATP6V1F) or (ATP6V0A4 and ATP6V1D and ATP6V1H and ATP6V1A and ATP6V1B1 and ATP6V0C and ATP6V1C1 and ATP6V1E1 and ATP6V0B and ATP6V1G2 and ATP6V0E1 and ATP6V0D1 and ATP6V1F) or (ATP6V0A4 and ATP6V1D and ATP6V1H and ATP6V1A and ATP6V1B1 and ATP6V0C and ATP6V1C1 and ATP6V1E1 and ATP6V0B and ATP6V0E1 and ATP6V0D1 and ATP6V1F and ATP6V1G1) or (ATP6V0A4 and ATP6V1D and ATP6V1H and ATP6V1A and ATP6V1B1 and ATP6V0C and ATP6V1C1 and ATP6V0B and ATP6V1G2 and ATP6V0E1 and ATP6V1E2 and ATP6V0D1 and ATP6V1F) or (ATP6V0A4 and ATP6V1D and ATP6V1H and ATP6V1A and ATP6V1B1 and ATP6V0C and ATP6V1C1 and ATP6V0B and ATP6V1G2 and ATP6V0E1 and ATP6V1E2 and ATP6V0D1 and ATP6V1F) or (ATP6V0A4 and ATP6V1D and ATP6V1H and ATP6V1A and ATP6V1B1 and ATP6V0C and ATP6V1C1 and ATP6V0B and ATP6V0E1 and ATP6V1E2 and ATP6V0D1 and ATP6V1F and ATP6V1G1) or (ATP6V0A4 and ATP6V1D and ATP6V1H and ATP6V1A and ATP6V1B1 and ATP6V0C and ATP6V1C1 and ATP6V1E1 and ATP6V0B and ATP6V1G2 and ATP6V0E1 and ATP6V0D1 and ATP6V1F) or (ATP6V0A4 and ATP6V1D and ATP6V1H and ATP6V1A and ATP6V1B1 and ATP6V0C and ATP6V1C1 and ATP6V1E1 and ATP6V0B and ATP6V1G2 and ATP6V0E1 and ATP6V0D1 and ATP6V1F) or (ATP6V0A4 and ATP6V1D and ATP6V1H and ATP6V1A and ATP6V1B1 and ATP6V0C and ATP6V1C1 and ATP6V1E1 and ATP6V0B and ATP6V0E1 and ATP6V0D1 and ATP6V1F and ATP6V1G1) or (ATP6V0A4 and ATP6V1D and ATP6V1H and ATP6V1A and ATP6V1B1 and ATP6V0C and ATP6V1C1 and ATP6V0B and ATP6V1G2 and ATP6V0E1 and ATP6V1E2 and ATP6V0D1 and ATP6V1F) or (ATP6V0A4 and ATP6V1D and ATP6V1H and ATP6V1A and ATP6V1B1 and ATP6V0C and ATP6V1C1 and ATP6V0B and ATP6V1G2 and ATP6V0E1 and ATP6V1E2 and ATP6V0D1 and ATP6V1F) or (ATP6V0A4 and ATP6V1D and ATP6V1H and ATP6V1A and ATP6V1B1 and ATP6V0C and ATP6V1C1 and ATP6V0B and ATP6V0E1 and ATP6V1E2 and ATP6V0D1 and ATP6V1F and ATP6V1G1) or (ATP6V0A4 and ATP6V1D and ATP6V1H and ATP6V1A and ATP6V1B2 and ATP6V0C and ATP6V1C1 and ATP6V1E1 and ATP6V0B and ATP6V1G2 and ATP6V0E1 and ATP6V0D1 and ATP6V1F) or (ATP6V0A4 and ATP6V1D and ATP6V1H and ATP6V1A and ATP6V1B2 and ATP6V0C and ATP6V1C1 and ATP6V1E1 and ATP6V0B and ATP6V1G2 and ATP6V0E1 and ATP6V0D1 and ATP6V1F) or (ATP6V0A4 and ATP6V1D and ATP6V1H and ATP6V1A and ATP6V1B2 and ATP6V0C and ATP6V1C1 and ATP6V1E1 and ATP6V0B and ATP6V0E1 and ATP6V0D1 and ATP6V1F and ATP6V1G1) or (ATP6V0A4 and ATP6V1D and ATP6V1H and ATP6V1A and ATP6V1B2 and ATP6V0C and ATP6V1C1 and ATP6V0B and ATP6V1G2 and ATP6V0E1 and ATP6V1E2 and ATP6V0D1 and ATP6V1F) or (ATP6V0A4 and ATP6V1D and ATP6V1H and ATP6V1A and ATP6V1B2 and ATP6V0C and ATP6V1C1 and ATP6V0B and ATP6V1G2 and ATP6V0E1 and ATP6V1E2 and ATP6V0D1 and ATP6V1F) or (ATP6V0A4 and ATP6V1D and ATP6V1H and ATP6V1A and ATP6V1B2 and ATP6V0C and ATP6V1C1 and ATP6V0B and ATP6V0E1 and ATP6V1E2 and ATP6V0D1 and ATP6V1F and ATP6V1G1) or (ATP6V0A4 and ATP6V1D and ATP6V1H and ATP6V1A and ATP6V1B2 and ATP6V0C and ATP6V1C1 and ATP6V1E1 and ATP6V0B and ATP6V1G2 and ATP6V0E1 and ATP6V0D1 and ATP6V1F) or (ATP6V0A4 and ATP6V1D and ATP6V1H and ATP6V1A and ATP6V1B2 and ATP6V0C and ATP6V1C1 and ATP6V1E1 and ATP6V0B and ATP6V1G2 and ATP6V0E1 and ATP6V0D1 and ATP6V1F) or (ATP6V0A4 and ATP6V1D and ATP6V1H and ATP6V1A and ATP6V1B2 and ATP6V0C and ATP6V1C1 and ATP6V1E1 and ATP6V0B and ATP6V0E1 and ATP6V0D1 and ATP6V1F and ATP6V1G1) or (ATP6V0A4 and ATP6V1D and ATP6V1H and ATP6V1A and ATP6V1B2 and ATP6V0C and ATP6V1C1 and ATP6V0B and ATP6V1G2 and ATP6V0E1 and ATP6V1E2 and ATP6V0D1 and ATP6V1F) or (ATP6V0A4 and ATP6V1D and ATP6V1H and ATP6V1A and ATP6V1B2 and ATP6V0C and ATP6V1C1 and ATP6V0B and ATP6V1G2 and ATP6V0E1 and ATP6V1E2 and ATP6V0D1 and ATP6V1F) or (ATP6V0A4 and ATP6V1D and ATP6V1H and ATP6V1A and ATP6V1B2 and ATP6V0C and ATP6V1C1 and ATP6V0B and ATP6V0E1 and ATP6V1E2 and ATP6V0D1 and ATP6V1F and ATP6V1G1) or (ATP6V0A4 and ATP6V1D and ATP6V1H and ATP6V1A and ATP6V1B1 and ATP6V0C and ATP6V1C1 and ATP6V1E1 and ATP6V0B and ATP6V1G2 and ATP6V0E1 and ATP6V0D1 and ATP6V1F) or (ATP6V0A4 and ATP6V1D and ATP6V1H and ATP6V1A and ATP6V1B1 and ATP6V0C and ATP6V1C1 and ATP6V1E1 and ATP6V0B and ATP6V1G2 and ATP6V0E1 and ATP6V0D1 and ATP6V1F) or (ATP6V0A4 and ATP6V1D and ATP6V1H and ATP6V1A and ATP6V1B1 and ATP6V0C and ATP6V1C1 and ATP6V1E1 and ATP6V0B and ATP6V0E1 and ATP6V0D1 and ATP6V1F and ATP6V1G1) or (ATP6V0A4 and ATP6V1D and ATP6V1H and ATP6V1A and ATP6V1B1 and ATP6V0C and ATP6V1C1 and ATP6V0B and ATP6V1G2 and ATP6V0E1 and ATP6V1E2 and ATP6V0D1 and ATP6V1F) or (ATP6V0A4 and ATP6V1D and ATP6V1H and ATP6V1A and ATP6V1B1 and ATP6V0C and ATP6V1C1 and ATP6V0B and ATP6V1G2 and ATP6V0E1 and ATP6V1E2 and ATP6V0D1 and ATP6V1F) or (ATP6V0A4 and ATP6V1D and ATP6V1H and ATP6V1A and ATP6V1B1 and ATP6V0C and ATP6V1C1 and ATP6V0B and ATP6V0E1 and ATP6V1E2 and ATP6V0D1 and ATP6V1F and ATP6V1G1) or (ATP6V0A4 and ATP6V1D and ATP6V1H and ATP6V1A and ATP6V1B1 and ATP6V0C and ATP6V1C1 and ATP6V1E1 and ATP6V0B and ATP6V1G2 and ATP6V0E1 and ATP6V0D1 and ATP6V1F) or (ATP6V0A4 and ATP6V1D and ATP6V1H and ATP6V1A and ATP6V1B1 and ATP6V0C and ATP6V1C1 and ATP6V1E1 and ATP6V0B and ATP6V1G2 and ATP6V0E1 and ATP6V0D1 and ATP6V1F) or (ATP6V0A4 and ATP6V1D and ATP6V1H and ATP6V1A and ATP6V1B1 and ATP6V0C and ATP6V1C1 and ATP6V1E1 and ATP6V0B and ATP6V0E1 and ATP6V0D1 and ATP6V1F and